# 2-Oxocarboxylic acid metabolism - Achromobacter sp. AONIH1
KEGG pathway achr01210
Organism: Achromobacter sp. AONIH1 (Prokaryotes > Bacteria > Betaproteobacteria > Achromobacter)
The steps and any description are KEGG's general ones. This genome's genes are matched to them by orthology.
Class: Pathway map

Valine/isoleucine biosynthesis, pyruvate => valine / 2-oxobutanoate => isoleucine (module M00019, complete in this genome):
1. Pyruvate => (S)-2-Acetolactate. (S)-2-Acetolactate + CO2 <=> 2 Pyruvate (R00226, EC 2.2.1.6). Catalysed by acetolactate synthase I/II/III large subunit: ilvB (C2U31_05275), C2U31_08830, ilvB (C2U31_11600), C2U31_24830, C2U31_27875, C2U31_27895; acetolactate synthase I/III small subunit: C2U31_11605.
2. (S)-2-Acetolactate <=> 3-Hydroxy-3-methyl-2-oxobutanoic acid (R05071, EC 1.1.1.86). Catalysed by ketol-acid reductoisomerase: C2U31_11610.
3. 3-Hydroxy-3-methyl-2-oxobutanoic acid => (R)-2,3-Dihydroxy-3-methylbutanoate. (R)-2,3-Dihydroxy-3-methylbutanoate + NADP+ <=> 3-Hydroxy-3-methyl-2-oxobutanoic acid + NADPH + H+ (R04440, EC 1.1.1.86). Catalysed by ketol-acid reductoisomerase: C2U31_11610.
- Alternative to steps 2-3: (S)-2-Acetolactate => (R)-2,3-Dihydroxy-3-methylbutanoate. (R)-2,3-Dihydroxy-3-methylbutanoate + NADP+ <=> (S)-2-Acetolactate + NADPH + H+ (R04439, EC 1.1.1.86). Catalysed by ketol-acid reductoisomerase: C2U31_11610.
4. (R)-2,3-Dihydroxy-3-methylbutanoate => 3-Methyl-2-oxobutanoic acid. (R)-2,3-Dihydroxy-3-methylbutanoate <=> 3-Methyl-2-oxobutanoic acid + H2O (R04441, EC 4.2.1.9). Catalysed by dihydroxy-acid dehydratase: C2U31_01985, ilvD (C2U31_08645).
5. 3-Methyl-2-oxobutanoic acid <=> L-Valine. L-Valine + 2-Oxoglutarate <=> 3-Methyl-2-oxobutanoic acid + L-Glutamate (R01214, EC 2.6.1.42). Catalysed by branched-chain amino acid aminotransferase: C2U31_09855, C2U31_12605.
6. New starting compound: 2-Oxobutanoate => (S)-2-Aceto-2-hydroxybutanoate. Pyruvate + 2-Oxobutanoate <=> (S)-2-Aceto-2-hydroxybutanoate + CO2 (R08648, EC 2.2.1.6). Catalysed by acetolactate synthase I/II/III large subunit: ilvB, C2U31_08830, C2U31_24830, C2U31_27875, C2U31_27895; acetolactate synthase I/III small subunit: C2U31_11605.
7. (S)-2-Aceto-2-hydroxybutanoate <=> (R)-3-Hydroxy-3-methyl-2-oxopentanoate (R05069, EC 1.1.1.86). Catalysed by ketol-acid reductoisomerase: C2U31_11610.
8. (R)-3-Hydroxy-3-methyl-2-oxopentanoate => (R)-2,3-Dihydroxy-3-methylpentanoate. (R)-2,3-Dihydroxy-3-methylpentanoate + NADP+ <=> (R)-3-Hydroxy-3-methyl-2-oxopentanoate + NADPH + H+ (R05068, EC 1.1.1.86). Catalysed by ketol-acid reductoisomerase: C2U31_11610.
9. (R)-2,3-Dihydroxy-3-methylpentanoate => (S)-3-Methyl-2-oxopentanoic acid. (R)-2,3-Dihydroxy-3-methylpentanoate <=> (S)-3-Methyl-2-oxopentanoic acid + H2O (R05070, EC 4.2.1.9). Catalysed by dihydroxy-acid dehydratase: C2U31_01985, ilvD.
10. (S)-3-Methyl-2-oxopentanoic acid <=> L-Isoleucine. L-Isoleucine + 2-Oxoglutarate <=> (S)-3-Methyl-2-oxopentanoic acid + L-Glutamate (R02199, EC 2.6.1.42). Catalysed by branched-chain amino acid aminotransferase: C2U31_09855, C2U31_12605.

Citrate cycle, first carbon oxidation, oxaloacetate => 2-oxoglutarate (module M00010, complete in this genome):
1. Oxaloacetate + Acetyl-CoA => Citrate. Citrate + CoA <=> Acetyl-CoA + H2O + Oxaloacetate (R00351, EC 2.3.3.1, 2.3.3.5). Catalysed by citrate synthase: gltA (C2U31_13440), C2U31_13580, C2U31_13585; 2-methylcitrate synthase: C2U31_13395.
2. Citrate => Isocitrate. Citrate <=> cis-Aconitate + H2O (R01325, EC 4.2.1.3). Catalysed by aconitate hydratase: acnA (C2U31_25815), C2U31_29665; aconitate hydratase 2 / 2-methylisocitrate dehydratase: acnB (C2U31_28075). Then: Isocitrate <=> cis-Aconitate + H2O (R01900, EC 4.2.1.3). Catalysed by aconitate hydratase: acnA, C2U31_29665; aconitate hydratase 2 / 2-methylisocitrate dehydratase: acnB. Alternatively: Citrate <=> Isocitrate (R01324, EC 4.2.1.3). Catalysed by aconitate hydratase: acnA, C2U31_29665; aconitate hydratase 2 / 2-methylisocitrate dehydratase: acnB.
3. Isocitrate => 2-Oxoglutarate. Isocitrate + NADP+ <=> Oxalosuccinate + NADPH + H+ (R01899, EC 1.1.1.42). Catalysed by isocitrate dehydrogenase: C2U31_11305, C2U31_19965. Then: Oxalosuccinate <=> 2-Oxoglutarate + CO2 (R00268, EC 1.1.1.42). Catalysed by isocitrate dehydrogenase: C2U31_11305, C2U31_19965. Alternatively: Isocitrate + NADP+ <=> 2-Oxoglutarate + CO2 + NADPH + H+ (R00267, EC 1.1.1.42). Catalysed by isocitrate dehydrogenase: C2U31_11305, C2U31_19965. Alternatively: Isocitrate + NAD+ <=> 2-Oxoglutarate + CO2 + NADH + H+ (R00709, EC 1.1.1.41). Catalysed by isocitrate dehydrogenase (NAD+): C2U31_09005.

Ornithine biosynthesis, glutamate => ornithine (module M00028, complete in this genome):
1. L-Glutamate => N-Acetyl-L-glutamate. Acetyl-CoA + L-Glutamate <=> CoA + N-Acetyl-L-glutamate (R00259, EC 2.3.1.1). Catalysed by glutamate N-acetyltransferase / amino-acid N-acetyltransferase: argJ (C2U31_07600); amino-acid N-acetyltransferase: C2U31_15725.
2. N-Acetyl-L-glutamate => N-Acetyl-L-glutamate 5-phosphate. ATP + N-Acetyl-L-glutamate <=> ADP + N-Acetyl-L-glutamate 5-phosphate (R02649, EC 2.7.2.8). Catalysed by acetylglutamate kinase: argB (C2U31_03100).
3. N-Acetyl-L-glutamate 5-phosphate => N-Acetyl-L-glutamate 5-semialdehyde. N-Acetyl-L-glutamate 5-semialdehyde + Orthophosphate + NADP+ <=> N-Acetyl-L-glutamate 5-phosphate + NADPH + H+ (R03443, EC 1.2.1.38). Catalysed by N-acetyl-gamma-glutamyl-phosphate reductase: C2U31_08075, argC (C2U31_19730).
4. N-Acetyl-L-glutamate 5-semialdehyde => N-Acetylornithine. N-Acetylornithine + 2-Oxoglutarate <=> N-Acetyl-L-glutamate 5-semialdehyde + L-Glutamate (R02283, EC 2.6.1.11). Catalysed by acetylornithine/N-succinyldiaminopimelate aminotransferase: C2U31_05380, C2U31_12255, C2U31_15540.
5. N-Acetylornithine => L-Ornithine. N-Acetylornithine + H2O <=> Acetate + L-Ornithine (R00669, EC 3.5.1.16). Catalysed by acetylornithine deacetylase: argE (C2U31_12700), C2U31_24845. Alternatively: N-Acetylornithine + L-Glutamate <=> L-Ornithine + N-Acetyl-L-glutamate (R02282, EC 2.3.1.35). Catalysed by glutamate N-acetyltransferase / amino-acid N-acetyltransferase: argJ.

Leucine biosynthesis, 2-oxoisovalerate => 2-oxoisocaproate (module M00432, complete in this genome):
1. 3-Methyl-2-oxobutanoic acid + Acetyl-CoA => alpha-Isopropylmalate. alpha-Isopropylmalate + CoA <=> Acetyl-CoA + 3-Methyl-2-oxobutanoic acid + H2O (R01213, EC 2.3.3.13). Catalysed by 2-isopropylmalate synthase: leuA (C2U31_05655).
2. alpha-Isopropylmalate => (2R,3S)-3-Isopropylmalate. alpha-Isopropylmalate <=> 2-Isopropylmaleate + H2O (R03968, EC 4.2.1.33). Catalysed by 3-isopropylmalate/(R)-2-methylmalate dehydratase large subunit: C2U31_19255, leuC (C2U31_24985); 3-isopropylmalate/(R)-2-methylmalate dehydratase small subunit: C2U31_19260, leuD (C2U31_24980). Then: (2R,3S)-3-Isopropylmalate <=> 2-Isopropylmaleate + H2O (R04001, EC 4.2.1.33). Catalysed by 3-isopropylmalate/(R)-2-methylmalate dehydratase large subunit: C2U31_19255, leuC; 3-isopropylmalate/(R)-2-methylmalate dehydratase small subunit: C2U31_19260, leuD.
3. (2R,3S)-3-Isopropylmalate => 4-Methyl-2-oxopentanoate. (2R,3S)-3-Isopropylmalate + NAD+ <=> (2S)-2-Isopropyl-3-oxosuccinate + NADH + H+ (R04426, EC 1.1.1.85). Catalysed by 3-isopropylmalate dehydrogenase: leuB (C2U31_24975). Then: 4-Methyl-2-oxopentanoate + CO2 <=> (2S)-2-Isopropyl-3-oxosuccinate (R01652). Non-enzymatic.

Ectoine biosynthesis, aspartate => ectoine (module M00033, complete in this genome):
1. L-Aspartate => 4-Phospho-L-aspartate. ATP + L-Aspartate <=> ADP + 4-Phospho-L-aspartate (R00480, EC 2.7.2.4). Catalysed by aspartate kinase: C2U31_26320.
2. 4-Phospho-L-aspartate => L-Aspartate 4-semialdehyde. L-Aspartate 4-semialdehyde + Orthophosphate + NADP+ <=> 4-Phospho-L-aspartate + NADPH + H+ (R02291, EC 1.2.1.11). Catalysed by aspartate-semialdehyde dehydrogenase: asd (C2U31_09425), asd (C2U31_24970).
3. L-Aspartate 4-semialdehyde => L-2,4-Diaminobutanoate. L-Glutamate + L-Aspartate 4-semialdehyde <=> 2-Oxoglutarate + L-2,4-Diaminobutanoate (R06977, EC 2.6.1.76). Catalysed by diaminobutyrate-2-oxoglutarate transaminase: ectB (C2U31_25490).
4. L-2,4-Diaminobutanoate => N(gamma)-Acetyldiaminobutyrate. L-2,4-Diaminobutanoate + Acetyl-CoA <=> N(gamma)-Acetyldiaminobutyrate + CoA (R06978, EC 2.3.1.178). Catalysed by L-2,4-diaminobutyric acid acetyltransferase: ectA (C2U31_25495).
5. N(gamma)-Acetyldiaminobutyrate => Ectoine. N(gamma)-Acetyldiaminobutyrate <=> H2O + Ectoine (R06979, EC 4.2.1.108). Catalysed by L-ectoine synthase: ectC (C2U31_05060), ectC (C2U31_25485).

Isoleucine biosynthesis, pyruvate => 2-oxobutanoate (module M00535, partly present):
1. Pyruvate => (R)-2-Methylmalate. Reaction R07399. No gene is listed for this step.
2. (R)-2-Methylmalate => 2-Methylmaleate. (R)-2-Methylmalate <=> 2-Methylmaleate + H2O (R03896, EC 4.2.1.35). Catalysed by 3-isopropylmalate/(R)-2-methylmalate dehydratase large subunit: C2U31_19255, leuC; 3-isopropylmalate/(R)-2-methylmalate dehydratase small subunit: C2U31_19260, leuD.
3. 2-Methylmaleate => D-erythro-3-Methylmalate. 2-Methylmaleate + H2O <=> D-erythro-3-Methylmalate (R03898, EC 4.2.1.35). Catalysed by 3-isopropylmalate/(R)-2-methylmalate dehydratase large subunit: C2U31_19255, leuC; 3-isopropylmalate/(R)-2-methylmalate dehydratase small subunit: C2U31_19260, leuD.
4. D-erythro-3-Methylmalate => 2-Oxobutanoate. 2-Oxobutanoate + CO2 + NADH + H+ <=> D-erythro-3-Methylmalate + NAD+ (R00994, EC 1.1.1.85). Catalysed by 3-isopropylmalate dehydrogenase: leuB.

Further reactions:
- Links 2-Oxoglutarate + L-Phenylalanine and L-Glutamate + Phenylpyruvate. L-Phenylalanine + 2-Oxoglutarate <=> Phenylpyruvate + L-Glutamate (R00694, EC 2.6.1.1). Catalysed by aspartate aminotransferase: C2U31_05205, C2U31_07800.
- Links 2-Oxoglutarate + L-Tyrosine and L-Glutamate + 3-(4-Hydroxyphenyl)pyruvate. L-Tyrosine + 2-Oxoglutarate <=> 3-(4-Hydroxyphenyl)pyruvate + L-Glutamate (R00734, EC 2.6.1.1). Catalysed by aspartate aminotransferase: C2U31_05205, C2U31_07800.
- 2-Oxoglutarate => Succinyl-CoA. 2-Oxoglutarate + CoA + NAD+ <=> Succinyl-CoA + CO2 + NADH + H+ (R08549, EC 1.2.1.105). Catalysed by 2-oxoglutarate dehydrogenase E1 component: sucA (C2U31_13540); dihydrolipoyl dehydrogenase: lpdA (C2U31_01940), lpdA (C2U31_13550), lpdA (C2U31_17550), lpdA (C2U31_17895), C2U31_21195; 2-oxoglutarate dehydrogenase E2 component (dihydrolipoamide succinyltransferase): C2U31_13545.
- 2-Oxoadipate => Glutaryl-CoA. 2-Oxoadipate + CoA + NAD+ <=> Glutaryl-CoA + CO2 + NADH + H+ (R01933, EC 1.2.1.-). Catalysed by dihydrolipoyl dehydrogenase: lpdA, C2U31_21195; 2-oxoglutarate dehydrogenase E2 component (dihydrolipoamide succinyltransferase): C2U31_13545.
- 2-Oxoadipate <=> L-2-Aminoadipate. L-2-Aminoadipate + 2-Oxoglutarate <=> 2-Oxoadipate + L-Glutamate (R01939, EC 2.6.1.39). Catalysed by 2-aminoadipate transaminase: C2U31_02905, C2U31_04060.
- Pyruvate => Acetyl-CoA. Pyruvate + CoA + NAD+ <=> Acetyl-CoA + CO2 + NADH + H+ (R00209, EC 1.2.1.104). Catalysed by pyruvate dehydrogenase E1 component: C2U31_13515, aceE (C2U31_17250), aceE (C2U31_17885); dihydrolipoyl dehydrogenase: lpdA, C2U31_21195; pyruvate dehydrogenase E2 component (dihydrolipoyllysine-residue acetyltransferase): C2U31_01935, aceF (C2U31_17890).
- 3-Methyl-2-oxobutanoic acid => 2-Methylpropanoyl-CoA. 3-Methyl-2-oxobutanoic acid + CoA + NAD+ <=> 2-Methylpropanoyl-CoA + CO2 + NADH + H+ (R01210, EC 1.2.1.25). Catalysed by 2-oxoisovalerate dehydrogenase E1 component subunit alpha: C2U31_17535; 2-oxoisovalerate dehydrogenase E1 component subunit beta: C2U31_17540; dihydrolipoyl dehydrogenase: lpdA, C2U31_21195; 2-oxoisovalerate dehydrogenase E2 component (dihydrolipoyl transacylase): C2U31_17545; 2-oxoisovalerate dehydrogenase E1 component: C2U31_01925.
- 2-Oxobutanoate <=> (S)-2-Aminobutanoate. (S)-2-Aminobutanoate + 2-Oxoglutarate <=> 2-Oxobutanoate + L-Glutamate (R10991, EC 2.6.1.42). Catalysed by branched-chain amino acid aminotransferase: C2U31_09855, C2U31_12605.
- (S)-3-Methyl-2-oxopentanoic acid => (S)-2-Methylbutanoyl-CoA. (S)-3-Methyl-2-oxopentanoic acid + CoA + NAD+ <=> (S)-2-Methylbutanoyl-CoA + CO2 + NADH + H+ (R03171, EC 1.2.1.25). Catalysed by 2-oxoisovalerate dehydrogenase E1 component subunit alpha: C2U31_17535; 2-oxoisovalerate dehydrogenase E1 component subunit beta: C2U31_17540; dihydrolipoyl dehydrogenase: lpdA, C2U31_21195; 2-oxoisovalerate dehydrogenase E2 component (dihydrolipoyl transacylase): C2U31_17545; 2-oxoisovalerate dehydrogenase E1 component: C2U31_01925.
- Oxaloacetate <=> L-Aspartate. L-Aspartate + 2-Oxoglutarate <=> Oxaloacetate + L-Glutamate (R00355, EC 2.6.1.1). Catalysed by aspartate aminotransferase: C2U31_05205, C2U31_07800.
- alpha-Isopropylmalate => (2R,3S)-3-Isopropylmalate. (2R,3S)-3-Isopropylmalate <=> alpha-Isopropylmalate (R10170, EC 4.2.1.33). Catalysed by 3-isopropylmalate/(R)-2-methylmalate dehydratase large subunit: C2U31_19255, leuC; 3-isopropylmalate/(R)-2-methylmalate dehydratase small subunit: C2U31_19260, leuD.
- (2R,3S)-3-Isopropylmalate => 4-Methyl-2-oxopentanoate. (2R,3S)-3-Isopropylmalate + NAD+ <=> 4-Methyl-2-oxopentanoate + CO2 + NADH + H+ (R10052, EC 1.1.1.85). Catalysed by 3-isopropylmalate dehydrogenase: leuB.
- 4-Methyl-2-oxopentanoate <=> L-Leucine. L-Leucine + 2-Oxoglutarate <=> 4-Methyl-2-oxopentanoate + L-Glutamate (R01090, EC 2.6.1.42). Catalysed by branched-chain amino acid aminotransferase: C2U31_09855, C2U31_12605.
- 4-Methyl-2-oxopentanoate => 3-Methylbutanoyl-CoA. 4-Methyl-2-oxopentanoate + CoA + NAD+ <=> 3-Methylbutanoyl-CoA + CO2 + NADH + H+ (R01651, EC 1.2.1.25). Catalysed by 2-oxoisovalerate dehydrogenase E1 component subunit alpha: C2U31_17535; 2-oxoisovalerate dehydrogenase E1 component subunit beta: C2U31_17540; dihydrolipoyl dehydrogenase: lpdA, C2U31_21195; 2-oxoisovalerate dehydrogenase E2 component (dihydrolipoyl transacylase): C2U31_17545; 2-oxoisovalerate dehydrogenase E1 component: C2U31_01925.
- L-Alanine <=> Pyruvate. L-Alanine + Glyoxylate <=> Pyruvate + Glycine (R00369, EC 2.6.1.-). Catalysed by 2-aminoadipate transaminase: C2U31_02905, C2U31_04060.
- 2-(2'-Methylthio)ethylmalic acid <=> 3-(2'-Methylthio)ethylmalic acid (R08620, EC 4.2.1.170). Catalysed by 3-isopropylmalate/(R)-2-methylmalate dehydratase large subunit: C2U31_19255, leuC.
- Links 2-Oxo-5-methylthiopentanoic acid and Homomethionine. 2-Oxo-5-methylthiopentanoic acid + L-Amino acid <=> Homomethionine + 2-Oxo acid (R08622, EC 2.6.1.-). Catalysed by branched-chain amino acid aminotransferase: C2U31_09855, C2U31_12605.
- 2-(3'-Methylthio)propylmalic acid <=> 3-(3'-Methylthio)propylmalic acid (R08624, EC 4.2.1.170). Catalysed by 3-isopropylmalate/(R)-2-methylmalate dehydratase large subunit: C2U31_19255, leuC.
- Links 2-Oxo-6-methylthiohexanoic acid and Dihomomethionine. 2-Oxo-6-methylthiohexanoic acid + L-Amino acid <=> Dihomomethionine + 2-Oxo acid (R08626, EC 2.6.1.-). Catalysed by branched-chain amino acid aminotransferase: C2U31_09855, C2U31_12605.
- 2-(4'-Methylthio)butylmalic acid <=> 3-(4'-Methylthio)butylmalic acid (R08628, EC 4.2.1.170). Catalysed by 3-isopropylmalate/(R)-2-methylmalate dehydratase large subunit: C2U31_19255, leuC.
- 2-(5'-Methylthio)pentylmalic acid <=> 3-(5'-Methylthio)pentylmalic acid (R08634, EC 4.2.1.170). Catalysed by 3-isopropylmalate/(R)-2-methylmalate dehydratase large subunit: C2U31_19255, leuC.
- 2-(6'-Methylthio)hexylmalic acid <=> 3-(6'-Methylthio)hexylmalic acid (R08641, EC 4.2.1.170). Catalysed by 3-isopropylmalate/(R)-2-methylmalate dehydratase large subunit: C2U31_19255, leuC.
- 2-(7'-Methylthio)heptylmalic acid <=> 3-(7'-Methylthio)heptylmalic acid (R08645, EC 4.2.1.170). Catalysed by 3-isopropylmalate/(R)-2-methylmalate dehydratase large subunit: C2U31_19255, leuC.

Modules complete in this genome:
- Valine/isoleucine biosynthesis, pyruvate => valine / 2-oxobutanoate => isoleucine (M00019)
- Ornithine biosynthesis, glutamate => ornithine (M00028)
- Ectoine biosynthesis, aspartate => ectoine (M00033)
- Citrate cycle, first carbon oxidation, oxaloacetate => 2-oxoglutarate (M00010)
- Citrate cycle, second carbon oxidation, 2-oxoglutarate => oxaloacetate (M00011)
- Leucine biosynthesis, 2-oxoisovalerate => 2-oxoisocaproate (M00432)
- Pyruvate oxidation, pyruvate => acetyl-CoA (M00307)
